Cardiolipin Biosynthesis CL(18:2(9Z,12Z)/22:5(4Z,7Z,10Z,13Z,16Z)/22:6(4Z,7Z,10Z,13Z,16Z,19Z)/18:2(9Z,12Z)) (SMP0029505, PW030382)

Organism: Homo sapiens
Category: Metabolite Pathway / Metabolic

Description
Cardiolipin (CL) is an important component of the inner mitochondrial membrane where it constitutes about 20% of the total lipid composition. It is essential for the optimal function of numerous enzymes that are involved in mitochondrial energy metabolism. (Wikipedia) Cardiolipin biosynthesis occurs mainly in the mitochondria, but there also exists an alternative synthesis route for CDP-diacylglycerol that takes place in the endoplasmic reticulum. This second route may supplement this pathway. All membrane-localized enzymes are coloured dark green in the image. First, dihydroxyacetone phosphate (or glycerone phosphate) from glycolysis is used by the cytosolic enzyme glycerol-3-phosphate dehydrogenase [NAD(+)] to synthesize sn-glycerol 3-phosphate. Second, the mitochondrial outer membrane enzyme glycerol-3-phosphate acyltransferase esterifies an acyl-group to the sn-1 position of sn-glycerol 3-phosphate to form 1-acyl-sn-glycerol 3-phosphate (lysophosphatidic acid or LPA). Third, the enzyme 1-acyl-sn-glycerol-3-phosphate acyltransferase converts LPA into phosphatidic acid (PA or 1,2-diacyl-sn-glycerol 3-phosphate) by esterifying an acyl-group to the sn-2 position of the glycerol backbone. PA is then transferred to the inner mitochondrial membrane to continue cardiolipin synthesis. Fourth, magnesium-dependent phosphatidate cytidylyltransferase catalyzes the conversion of PA into CDP-diacylglycerol. Fifth, CDP-diacylglycerol--glycerol-3-phosphate 3-phosphatidyltransferase synthesizes phosphatidylglycerophosphate (PGP). Sixth, phosphatidylglycerophosphatase and protein-tyrosine phosphatase dephosphorylates PGP to form phosphatidylglycerol (PG). Last, cardiolipin synthase catalyzes the synthesis of cardiolipin by transferring a phosphatidyl group from a second CDP-diacylglycerol to PG. It requires a divalent metal cation cofactor.

Reactions and transport
1. NADH + Dihydroxyacetone phosphate + Hydrogen Ion => NAD + Glycerol 3-phosphate; catalysed by Glycerol-3-phosphate dehydrogenase [NAD(+)], cytoplasmic (GPD1)
2. Linoleoyl-CoA + Glycerol 3-phosphate => Coenzyme A + LPA(18:2(9Z,12Z)/0:0); catalysed by Glycerol-3-phosphate acyltransferase 1, mitochondrial (GPAM)
3. Osbondoyl-CoA + LPA(18:2(9Z,12Z)/0:0) => Coenzyme A + PA(18:2(9Z,12Z)/22:5(4Z,7Z,10Z,13Z,16Z)); catalysed by 1-acyl-sn-glycerol-3-phosphate acyltransferase epsilon (AGPAT5)
4. PA(18:2(9Z,12Z)/22:5(4Z,7Z,10Z,13Z,16Z)) + Cytidine triphosphate => CDP-DG(18:2(9Z,12Z)/22:5(4Z,7Z,10Z,13Z,16Z)) + Pyrophosphate; catalysed by Phosphatidate cytidylyltransferase 2 (CDS2); EC 2.7.7.41
5. CDP-DG(18:2(9Z,12Z)/22:5(4Z,7Z,10Z,13Z,16Z)) + Glycerol 3-phosphate => Cytidine monophosphate + PGP(18:2(9Z,12Z)/22:5(4Z,7Z,10Z,13Z,16Z)); catalysed by CDP-diacylglycerol--glycerol-3-phosphate 3-phosphatidyltransferase, mitochondrial (PGS1); EC 2.7.8.5
6. Water + PGP(18:2(9Z,12Z)/22:5(4Z,7Z,10Z,13Z,16Z)) => PG(18:2(9Z,12Z)/22:5(4Z,7Z,10Z,13Z,16Z)) + Phosphate; catalysed by Phosphatidylglycerophosphatase and protein-tyrosine phosphatase 1 (PTPMT1)
7. PG(18:2(9Z,12Z)/22:5(4Z,7Z,10Z,13Z,16Z)) + CDP-DG(22:6(4Z,7Z,10Z,13Z,16Z,19Z)/18:2(9Z,12Z)) => Cytidine monophosphate + CL(18:2(9Z,12Z)/22:5(4Z,7Z,10Z,13Z,16Z)/22:6(4Z,7Z,10Z,13Z,16Z,19Z)/18:2(9Z,12Z)); catalysed by Cardiolipin synthase (CRLS1)

Linked pathways
Glycolysis via Dihydroxyacetone phosphate

Proteins
Phosphatidate cytidylyltransferase 2 (CDS2, O95674); Cardiolipin synthase (CRLS1, Q9UJA2); CDP-diacylglycerol--glycerol-3-phosphate 3-phosphatidyltransferase, mitochondrial (PGS1, Q32NB8); Glycerol-3-phosphate acyltransferase 1, mitochondrial (GPAM, Q9HCL2); Glycerol-3-phosphate dehydrogenase [NAD(+)], cytoplasmic (GPD1, P21695); Phosphatidylglycerophosphatase and protein-tyrosine phosphatase 1 (PTPMT1, Q8WUK0); 1-acyl-sn-glycerol-3-phosphate acyltransferase epsilon (AGPAT5, Q9NUQ2)

Metabolites
CDP-DG(18:2(9Z,12Z)/22:5(4Z,7Z,10Z,13Z,16Z)); CDP-DG(22:6(4Z,7Z,10Z,13Z,16Z,19Z)/18:2(9Z,12Z)); CL(18:2(9Z,12Z)/22:5(4Z,7Z,10Z,13Z,16Z)/22:6(4Z,7Z,10Z,13Z,16Z,19Z)/18:2(9Z,12Z)); Coenzyme A; Cytidine monophosphate; Cytidine triphosphate; Dihydroxyacetone phosphate; Glycerol 3-phosphate; Hydrogen Ion; LPA(18:2(9Z,12Z)/0:0); Linoleoyl-CoA; NAD; NADH; Osbondoyl-CoA; PA(18:2(9Z,12Z)/22:5(4Z,7Z,10Z,13Z,16Z)); PG(18:2(9Z,12Z)/22:5(4Z,7Z,10Z,13Z,16Z)); PGP(18:2(9Z,12Z)/22:5(4Z,7Z,10Z,13Z,16Z)); Phosphate; Pyrophosphate; Water

References
PMID 16678169, PMID 21173190, PMID 22409430, PMID 18238778, PMID 16460752, PMID 24549054, PMID 7772607, PMID 14702039, PMID 17974005